Pathway: Sesquiterpenoid and triterpenoid biosynthesis - Burkholderia pseudomallei MSHR511
KEGG pathway bpsm00909
Organism: Burkholderia pseudomallei MSHR511 (Prokaryotes > Bacteria > Betaproteobacteria > Burkholderia)
Genes are placed on KEGG's reference pathway by orthology. The organism may not use every step.
Class: Metabolism > Metabolism of terpenoids and polyketides

[Reactions]
- trans,trans-Farnesyl diphosphate => Presqualene diphosphate. 2 trans,trans-Farnesyl diphosphate <=> Diphosphate + Presqualene diphosphate (R00702, EC 2.5.1.21). Catalysed by farnesyl-diphosphate farnesyltransferase: BBQ_5979.
- Presqualene diphosphate => Squalene. Presqualene diphosphate + NADPH + H+ <=> Diphosphate + Squalene + NADP+ (R02872, EC 2.5.1.21). Catalysed by farnesyl-diphosphate farnesyltransferase: BBQ_5979.
- Squalene <=> Diploptene (R07322, EC 5.4.99.17). Catalysed by squalene-hopene/tetraprenyl-beta-curcumene cyclase: shc (BBQ_3760).
- Squalene => Diplopterol. Squalene + H2O <=> Diplopterol (R07323, EC 4.2.1.129). Catalysed by squalene-hopene/tetraprenyl-beta-curcumene cyclase: shc.
